Pseudomonas_putida_GB-1_SEED_model (yw595/SEED): Thiamin biosynthesis
Organism: Pseudomonas putida
7 reactions and 7 genes.

- Glycine -> 3 H+ + Iminoglycine in the cytosol. glycine oxidase (EC 1.4.3.19), encoded by peg.653.
- H2O + AIR <-> 0.5 O2 + Phosphate + 2 H+ + Glycolaldehyde + Toxopyrimidine in the cytosol. 4-amino-5-hydroxymethyl-2-methylpyrimidine synthetase, encoded by peg.4943.
- ATP + Toxopyrimidine <-> ADP + 4-Amino-5-phosphomethyl-2-methylpyrimidine in the cytosol. ATP:4-amino-5-hydroxymethyl-2-methylpyrimidine 5-phosphotransferase (EC 2.7.1.49), encoded by peg.4804.
- ATP + 4-Amino-5-phosphomethyl-2-methylpyrimidine <-> ADP + 4-Amino-2-methyl-5-diphosphomethylpyrimidine in the cytosol. ATP:4-amino-2-methyl-5-phosphomethylpyrimidine phosphotransferase (EC 2.7.4.7), encoded by peg.4804.
- H+ + 4-Methyl-5--2-phosphoethyl-thiazole + 4-Amino-2-methyl-5-diphosphomethylpyrimidine <-> PPi + Thiamine phosphate in the cytosol. 2-Methyl-4-amino-5-hydroxymethylpyrimidine-diphosphate:4-methyl-5- (EC 2.5.1.3), encoded by peg.4805.
- ATP + Thiamine phosphate <-> ADP + TPP in the cytosol. ATP:thiamin-phosphate phosphotransferase (EC 2.7.4.16), encoded by peg.560.
- H2O + Thiamin <-> H+ + Toxopyrimidine + 4-Methyl-5--2-hydroxyethyl-thiazole in the cytosol. Thiamin hydrolase (EC 3.5.99.2), encoded by peg.2644 and peg.2645.

Genes: peg.653, peg.4943, peg.4804, peg.2644, peg.2645, peg.560, peg.4805